Bacillota_E_sp_3 (MetabioinfomicsLab/Sanguineti_2025_code): genome-scale metabolic model of an organism or community that the file does not name
File Bacillota_E_sp_3.xml in the GitHub repository MetabioinfomicsLab/Sanguineti_2025_code.
gapseq version: 1.2 642da466; Sequence DB md5sum: bf8ba98 (2023-12-04, Bacteria)

The model has 881 reactions, 827 metabolites and 154 genes. Metabolites by compartment: cytosol 728, extracellular space 96, periplasm 3.

Subsystems (reactions, genes):
- Reactions with no subsystem: 442, 20
- map01100: 280, 104
- map01110: 145, 47
- map01130: 122, 43
- map01120: 94, 34
- Exchange and demand reactions: 94, 0
- seed.pwy337: 71, 39
- map01230: 71, 27
- seed.pwy397: 56, 12
- map01200: 53, 25
- map00270: 49, 15
- map00620: 42, 12
- map00330: 42, 7
- map00010: 38, 7
- map00500: 36, 4
- map00280: 36, 9
- seed.pwy49: 35, 10
- map00310: 32, 6
- map00260: 32, 15
- seed.pwy60: 31, 3
- map00052: 31, 4
- seed.pwy365: 31, 8
- map00340: 30, 6
- map00561: 29, 2
- map00071: 28, 3
- seed.pwy71: 28, 4
- seed.pwy420: 28, 3
- seed.pwy378: 28, 8
- seed.pwy81: 27, 2
- map00380: 27, 4
- map00410: 27, 4
- sphingosine and sphingosine-1-phosphate metabolism: 26, 2
- seed.pwy88: 25, 3
- map00710: 25, 8
- putrescine degradation III: 25, 1
- Entner-Doudoroff pathway III (semi-phosphorylative): 25, 1
- fatty acid alpha-oxidation I (plants): 25, 1
- alkane oxidation: 25, 1
- histamine degradation: 25, 1
- L-tryptophan degradation X (mammalian, via tryptamine): 25, 1
- serotonin degradation: 25, 1
- noradrenaline and adrenaline degradation: 25, 1
- fatty acid alpha-oxidation II: 25, 1
- ceramide degradation by alpha-oxidation: 25, 1
- phytol degradation: 25, 1
- dopamine degradation: 25, 1
- ceramide and sphingolipid recycling and degradation (yeast): 25, 1
- aromatic biogenic amine degradation (bacteria): 25, 1
- map00053: 25, 1
- map00625: 25, 1
- map00903: 25, 1
- map00981: 25, 1
- seed.pwy76: 25, 1
- seed.pwy457: 25, 1
- map00450: 25, 7
- map00350: 22, 6
- firefly bioluminescence: 21, 3
- seed.pwy83: 20, 1
- map00360: 20, 5
- map00230: 18, 13
- map00920: 18, 6
- seed.pwy85: 18, 4
- map00460: 17, 2
- map00940: 17, 2
- seed.pwy86: 16, 4
- seed.pwy45: 16, 7
- seed.pwy56: 16, 8
- map00520: 16, 7
- alpha-tomatine degradation: 15, 1
- linamarin degradation: 15, 1
- coumarin biosynthesis (via 2-coumarate): 15, 1
- lotaustralin degradation: 15, 1
- cellulose degradation II (fungi): 15, 1
- linustatin bioactivation: 15, 1
- neolinustatin bioactivation: 15, 1
- seed.pwy84: 15, 1
- map00950: 15, 3
- map00730: 15, 7
- map00720: 15, 13
- map00400: 15, 5
- map00970: 15, 13
- seed.pwy11: 14, 6
- lactose degradation II: 14, 1
- xyloglucan degradation II (exoglucanase): 14, 1
- map00511: 14, 1
- map00531: 14, 1
- map00600: 14, 1
- map00604: 14, 1
- seed.pwy114: 14, 1
- seed.pwy635: 14, 1
- MUC-GLYCAN DEG: 14, 1
- seed.pwy550: 14, 12
- map00630: 13, 8
- seed.pwy120: 13, 10
- map00030: 13, 6
- seed.pwy50: 12, 5
- map00640: 12, 8
- map00250: 12, 6
- seleno-amino acid biosynthesis (plants): 12, 4
- seed.pwy77: 12, 4
- seed.pwy66: 12, 4
- seed.pwy413: 11, 7
- map00220: 11, 4
- map00960: 11, 3
- map00300: 11, 7
- map00240: 10, 9
- map00760: 10, 3
- seed.pwy303: 10, 3
- seed.pwy40: 10, 4
- map00680: 10, 8
- map00401: 10, 2
- seed.pwy22: 10, 2
- seed.pwy433: 10, 3
- seed.pwy158: 10, 3
- starch degradation I: 9, 1
- C4 photosynthetic carbon assimilation cycle, PEPCK type: 9, 3
- seed.pwy28: 9, 1
- seed.pwy410: 9, 2
- seed.pwy362: 9, 3
- seed.pwy301: 9, 8
- map01051: 9, 2
- seed.pwy344: 9, 2
- L-methionine biosynthesis II (plants): 9, 1
- seed.pwy262: 8, 2
- seed.pwy442: 8, 2
- seed.pwy443: 8, 2
- C4 photosynthetic carbon assimilation cycle, NAD-ME type: 8, 2
- map00020: 8, 7
- map00130: 8, 1
- map00900: 8, 4
- seed.pwy451: 8, 4
- seed.pwy454: 8, 4
- seed.pwy157: 7, 3
- seed.pwy536: 7, 2
- seed.pwy80: 7, 4
- seed.pwy610: 7, 4
- seed.pwy146: 7, 5
- sulfolactate degradation III: 7, 1
- (R)-cysteate degradation: 7, 1
- coenzyme M biosynthesis II: 7, 1
- map01210: 7, 1
- seed.pwy53: 7, 1
- map00670: 7, 5
- seed.pwy438: 7, 3
- seed.pwy532: 7, 3
- hydrogen sulfide biosynthesis II (mammalian): 7, 3
- map00650: 7, 5
- seed.pwy46: 7, 6
- (S)-reticuline biosynthesis I: 6, 2
- betacyanin biosynthesis: 6, 2
- (S)-reticuline biosynthesis II: 6, 2
- L-dopa and L-dopachrome biosynthesis: 6, 2
- pheomelanin biosynthesis: 6, 2
- map00965: 6, 2
- seed.pwy398: 6, 4
- seed.pwy529: 6, 4
- seed.pwy431: 6, 3
- seed.pwy147: 6, 5
- seed.pwy386: 6, 5
- map00472: 6, 3
- seed.pwy322: 6, 2
- seed.pwy10: 6, 3
- L-cysteine biosynthesis III (from L-homocysteine): 6, 2
- glucosinolate biosynthesis from homomethionine: 6, 2
- glucosinolate biosynthesis from phenylalanine: 6, 2
- glucosinolate biosynthesis from tryptophan: 6, 2
- glucosinolate biosynthesis from tyrosine: 6, 2
- felinine and 3-methyl-3-sulfanylbutan-1-ol biosynthesis: 6, 2
- homocysteine and cysteine interconversion: 6, 2
- glucosinolate biosynthesis from dihomomethionine: 6, 2
- glucosinolate biosynthesis from trihomomethionine: 6, 2
- glucosinolate biosynthesis from tetrahomomethionine: 6, 2
- glucosinolate biosynthesis from pentahomomethionine: 6, 2
- glucosinolate biosynthesis from hexahomomethionine: 6, 2
- seed.pwy92: 6, 1
- seed.pwy130: 6, 4
- seed.pwy32: 6, 2
- seed.pwy37: 6, 2
- LNT-DEGRADATION: 6, 1
- seed.pwy403: 5, 6
- seed.pwy17: 5, 3
- map00471: 5, 5
- seed.pwy68: 5, 3
- seed.pwy494: 5, 2
- L-tryptophan degradation V (side chain pathway): 5, 1
- map00980: 5, 1
- map00982: 5, 1
- seed.pwy369: 5, 3
- seed.pwy430: 5, 4
- diethylphosphate degradation: 5, 1
- map00627: 5, 1
- map00790: 5, 1
- seed.pwy535: 5, 1
- seed.pwy528: 5, 3
- seed.pwy235: 5, 2
- seed.pwy375: 5, 2
- map00290: 5, 1
- seed.pwy31: 5, 1
- seed.pwy69: 5, 1
- seed.pwy523: 5, 5
- seed.pwy456: 5, 2
- poly(ribitol phosphate) wall teichoic acid biosynthesis I (B. subtilis): 4, 2
- poly(ribitol phosphate) wall teichoic acid biosynthesis II (S. aureus): 4, 2
- poly(glycerol phosphate) wall teichoic acid biosynthesis: 4, 2
- seed.pwy172: 4, 2
- seed.pwy179: 4, 2
- seed.pwy633: 4, 2
- map00910: 4, 3
- seed.pwy19: 4, 2
- seed.pwy339: 4, 2
- seed.pwy73: 4, 3
- seed.pwy74: 4, 3
- seed.pwy580: 4, 3
- seed.pwy54: 4, 2
- map00550: 4, 3
- seed.pwy27: 4, 1
- seed.pwy298: 4, 1
- seed.pwy300: 4, 1
- seed.pwy388: 4, 1
- seed.pwy20: 4, 2
- seed.pwy294: 4, 3
- seed.pwy295: 4, 3
- seed.pwy617: 4, 2
- seed.pwy137: 4, 1
- seed.pwy141: 4, 1
- map00780: 4, 2
- seed.pwy289: 4, 2
- seed.pwy2: 4, 5
- seed.pwy419: 4, 4
- UMP biosynthesis II: 4, 1
- seed.pwy249: 4, 1
- map00660: 3, 2
- seed.pwy363: 3, 2
- seed.pwy58: 3, 1
- seed.pwy162: 3, 1
- seed.pwy193: 3, 1
- seed.pwy553: 3, 1
- seed.pwy264: 3, 2
- seed.pwy75: 3, 3
- seed.pwy82: 3, 3
- seed.pwy348: 3, 3
- seed.pwy151: 3, 1
- seed.pwy155: 3, 1
- seed.pwy160: 3, 1
- seed.pwy418: 3, 1
- seed.pwy646: 3, 1
- seed.pwy149: 3, 2
- seed.pwy364: 3, 2
- seed.pwy48: 3, 3
- seed.pwy638: 3, 2
- seed.pwy30: 3, 1
- seed.pwy614: 3, 1
- seed.pwy72: 3, 1
- seed.pwy117: 3, 3
- (S)-lactate fermentation to propanoate, acetate and hydrogen: 3, 2
- PWY-8086-GS: 3, 2
- seed.pwy293: 3, 2
- seed.pwy7: 3, 1
- seed.pwy277: 3, 1
- seed.pwy354: 3, 1
- map00740: 3, 1
- seed.pwy308: 3, 2
- seed.pwy43: 3, 3
- seed.pwy44: 3, 3
- map00362: 3, 1
- map00930: 3, 1
- seed.pwy94: 3, 1
- seed.pwy95: 3, 1
- seed.pwy96: 3, 1
- seed.pwy444: 3, 1
- seed.pwy489: 3, 1
- PYR-TO-BUT-NADPH: 3, 1
- map00261: 3, 2
- map00770: 3, 1
- seed.pwy290: 3, 1
- seed.pwy254: 3, 2
- seed.pwy219: 3, 1
- seed.pwy559: 3, 1
- seed.pwy563: 3, 1
- seed.pwy636: 3, 1
- map00633: 3, 3
- seed.pwy35: 3, 3
- seed.pwy78: 3, 3
- seed.pwy543: 3, 2
- o-diquinones biosynthesis: 2, 2
- arsenic detoxification (yeast): 2, 5
- arsenate detoxification III (mycothiol): 2, 5
- arsenate detoxification II: 2, 5
- map00195: 2, 3
- seed.pwy181: 2, 3
- seed.pwy594: 2, 3
- seed.pwy595: 2, 3
- seed.pwy621: 2, 4
- seed.pwy637: 2, 3
- seed.pwy663: 2, 3
- PI-ABC-TRANS: 2, 3
- seed.pwy176: 2, 1
- seed.pwy305: 2, 1
- seed.pwy16: 2, 1
- seed.pwy648: 2, 1
- seed.pwy394: 2, 1
- seed.pwy660: 2, 1
- C4 photosynthetic carbon assimilation cycle, NADP-ME type: 2, 2
- acetate and ATP formation from acetyl-CoA II: 2, 1
- L-ornithine biosynthesis II: 2, 2
- L-glutamate biosynthesis II: 2, 2
- L-glutamate degradation X: 2, 2
- map00430: 2, 2
- seed.pwy39: 2, 2
- map00040: 2, 2
- map00311: 2, 1
- seed.pwy79: 2, 2
- naringenin biosynthesis (engineered): 2, 1
- coumarins biosynthesis (engineered): 2, 1
- photorespiration: 2, 1
- D-xylose degradation IV: 2, 1
- L-arabinose degradation IV: 2, 1
- map01212: 2, 2
- seed.pwy62: 2, 1
- seed.pwy12: 2, 1
- seed.pwy13: 2, 1
- seed.pwy217: 2, 1
- seed.pwy587: 2, 1
- seed.pwy273: 2, 1
- map00983: 2, 1
- putrescine degradation IV: 2, 1
- spermine and spermidine degradation II: 2, 1
- seed.pwy123: 2, 1
- seed.pwy370: 2, 1
- map01220: 2, 2
- seleno-amino acid detoxification and volatilization I: 2, 2
- seleno-amino acid detoxification and volatilization III: 2, 2
- seed.pwy611: 2, 1
- seed.pwy613: 2, 1
- FD-NADH-OXIDO: 2, 1
- seed.pwy415: 2, 2
- seed.pwy544: 2, 2
- methylerythritol phosphate pathway II: 2, 1
- seed.pwy424: 2, 1
- oleandomycin activation/inactivation: 1, 2
- ATP biosynthesis: 1, 2
- molybdenum cofactor biosynthesis: 1, 2
- map00190: 1, 2
- seed.pwy391: 1, 2
- seed.pwy464: 1, 2
- seed.pwy542: 1, 2
- seed.pwy590: 1, 2
- EXC-STARCH-N27: 1, 2
- NA-F0F1ATPSYN: 1, 2
- NAD(P)/NADPH interconversion: 1, 1
- NAD/NADP-NADH/NADPH cytosolic interconversion (yeast): 1, 1
- mitochondrial NADPH production (yeast): 1, 1
- ethylene biosynthesis I (plants): 1, 1
- adenosine nucleotides degradation I: 1, 1
- L-glutamine biosynthesis III: 1, 1
- seed.pwy395: 1, 1
- seed.pwy57: 1, 1
- seed.pwy338: 1, 1
- map00480: 1, 1
- seed.pwy624: 1, 1
- seed.pwy627: 1, 1
- seed.pwy42: 1, 1
- seed.pwy110: 1, 1
- seed.pwy116: 1, 1
- seed.pwy356: 1, 1
- seed.pwy427: 1, 1
- seed.pwy159: 1, 1
- seed.pwy174: 1, 1
- seed.pwy152: 1, 1
- seed.pwy164: 1, 1
- L-serine biosynthesis II: 1, 1
- seed.pwy275: 1, 2
- seed.pwy239: 1, 1
- seed.pwy377: 1, 1
- seed.pwy23: 1, 2
- L-tyrosine degradation III: 1, 1
- L-histidine degradation V: 1, 1
- L-phenylalanine degradation III: 1, 1
- L-homophenylalanine biosynthesis: 1, 1
- map00061: 1, 1
- map00254: 1, 1
- seed.pwy445: 1, 1
- L-cysteine biosynthesis VIII (Thermococcus kodakarensis): 1, 0
- L-cysteine biosynthesis IX (Trichomonas vaginalis): 1, 0
- seed.pwy119: 1, 1
- seed.pwy623: 1, 1
- Calvin-Benson-Bassham cycle: 1, 1
- seed.pwy99: 1, 1
- seed.pwy409: 1, 1
- seed.pwy417: 1, 1
- seed.pwy434: 1, 1
- seed.pwy358: 1, 1
- seed.pwy221: 1, 1
- seed.pwy234: 1, 1
- seed.pwy373: 1, 1
- purine deoxyribonucleosides salvage: 1, 1
- taurine biosynthesis I: 1, 1
- seed.pwy620: 1, 1
- map00750: 1, 1
- seed.pwy366: 1, 1
- seed.pwy512: 1, 4
- seed.pwy581: 1, 4
- L-lysine degradation XI (mammalian): 1, 1
- map00402: 1, 1
- L-lysine biosynthesis II: 1, 1
- seed.pwy251: 1, 1
- seed.pwy256: 1, 1
- seed.pwy343: 1, 1
- seed.pwy524: 1, 1
- creatinine degradation II: 1, 1
- seed.pwy458: 1, 1
- seed.pwy405: 1, 1
- L-carnitine biosynthesis: 1, 1
- map00622: 1, 1
- seed.pwy33: 1, 1
- seed.pwy425: 1, 1
- seed.pwy244: 1, 1
- formaldehyde assimilation III (dihydroxyacetone cycle): 1, 2
- oleate beta-oxidation: 1, 1
- 4-hydroxybenzoate biosynthesis III (plants): 1, 1
- androstenedione degradation: 1, 1
- cholesterol degradation to androstenedione I (cholesterol oxidase): 1, 1
- cholesterol degradation to androstenedione II (cholesterol dehydrogenase): 1, 1
- androstenedione degradation II (anaerobic): 1, 1
- platensimycin biosynthesis: 1, 1
- 2-methyl-branched fatty acid beta-oxidation: 1, 1
- valproate beta-oxidation: 1, 1
- map00062: 1, 1
- map00120: 1, 1
- map00281: 1, 1
- map00623: 1, 1
- seed.pwy34: 1, 1
- seed.pwy38: 1, 1
- seed.pwy505: 1, 1
- L-tyrosine biosynthesis II: 1, 1
- L-phenylalanine biosynthesis II: 1, 1
- L-tyrosine biosynthesis III: 1, 1
- seed.pwy586: 1, 1
- PYR-ACCOA-FROX: 1, 2
- 2-oxobutanoate degradation II: 1, 3
- L-isoleucine biosynthesis IV: 1, 3
- L-isoleucine biosynthesis V: 1, 3
- L-valine degradation III (oxidative Stickland reaction): 1, 3
- PWY-8184: 1, 3
- L-leucine degradation V (oxidative Stickland reaction): 1, 3
- seed.pwy192: 1, 1
- seed.pwy253: 1, 1
- seed.pwy568: 1, 1
- seed.pwy232: 1, 1
- seed.pwy261: 1, 1
- seed.pwy414: 1, 1
- seed.pwy284: 1, 1
- seed.pwy287: 1, 1
- map00860: 1, 1
- seed.pwy320: 1, 1
- L-lysine biosynthesis VI: 1, 1
- D-arginine degradation: 1, 1
- seed.pwy267: 1, 1
- seed.pwy608: 1, 1
- seed.pwy223: 1, 1
- seed.pwy439: 1, 1
- seed.pwy566: 1, 1
- seed.pwy570: 1, 1
- seed.pwy572: 1, 1
- seed.pwy59: 1, 2
- seed.pwy100: 1, 2
- seed.pwy105: 1, 2
- trans-4-hydroxy-L-proline degradation I: 1, 1
- tRNA splicing I: 1, 0
- 3-dehydroquinate biosynthesis II (archaea): 1, 1
- NAD phosphorylation and transhydrogenation: 1, 1
- Dummy subsystem: 1, 1
- NA-TRANSLOCATING-RNF: 1, 4
- seed.pwy225: 1, 1

Biomass reaction Bacterial Gram-negative biomass reaction: 34.9229 H2O + 40.1655 ATP + 0.00394667 NAD + 0.00394667 NADP + 0.145888 L-Methionine + 0.00394667 S-Adenosyl-L-methionine + 0.00394667 CoA + 0.249808 L-Glutamate + 0.136423 UTP + 0.228825 L-Aspartate + 0.581554 Glycine + 0.487626 L-Alanine + 0.203371 GTP + 0.32575 L-Lysine + 0.280785 L-Arginine + 0.204843 L-Serine + 0.0539586 L-Tryptophan + 0.175865 L-Phenylalanine + 0.1309 L-Tyrosine + 0.240815 L-Threonine + 0.0869334 L-Cysteine + 0.00394667 Tetrahydrofolate + 0.00394667 10-Formyltetrahydrofolate + 0.00394667 5-Methyltetrahydrofolate + 0.427672 L-Leucine + 0.00394667 Putrescine + 0.0899311 L-Histidine + 0.401692 L-Valine + 0.275789 L-Isoleucine + 0.00394667 FAD + 0.00394667 TPP + 0.00394667 Heme + 0.00729432 Zn2+ + 0.00729432 Co2+ + 0.00729432 fe3 + 0.00394667 Riboflavin + 0.00729432 Ca2+ + 0.00729432 Cu2+ + 0.00729432 Fe2+ + 0.00729432 K+ + 0.00394667 GSH + 0.228825 L-Asparagine + 0.209839 L-Proline + 0.00729432 Cl- + 0.00729432 Mg + 0.126317 CTP + 0.0246833 dATP + 0.025486 dGTP + 0.025486 dCTP + 0.0246833 TTP + 0.249808 L-Glutamine + 0.00729432 Sulfate + 0.00729432 Mn2+ + 0.00394667 ACP + 0.00394667 Spermidine + 0.00394667 Pyridoxal phosphate + 0.00394667 Calomide + 0.00394667 Siroheme + 0.0104045 Phosphatidylglycerol dioctadecanoyl + 0.0104045 Stearoylcardiolipin (B. subtilis) + 0.0104045 Diisoheptadecanoylphosphatidylglycerol + 0.0104045 Isoheptadecanoylcardiolipin (B. subtilis) + 0.0104045 Dianteisoheptadecanoylphosphatidylglycerol + 0.0104045 Anteisoheptadecanoylcardiolipin (B. subtilis) + 0.0104045 phosphatidylethanolamine dioctadecanoyl + 0.0104045 Dianteisoheptadecanoylphosphatidylethanolamine + 0.0104045 Diisoheptadecanoylphosphatidylethanolamine + 0.0137989 core oligosaccharide lipid A + 0.0137989 Bactoprenyl diphosphate + 0.0137989 Peptidoglycan polymer (n subunits) => 40 ADP + 39.9927 Phosphate + 40 H+ + 0.731926 PPi + 0.0137989 Peptidoglycan polymer (n-1 subunits) + 0.00394667 apo-ACP + 0.00394667 Dimethylbenzimidazole + 0.00394667 Cobinamide + Biomass